De Novo Triacylglycerol Biosynthesis TG(10:0/10:0/20:0) (SMP0139500)

Organism: Mus musculus
Category: Metabolite Pathway / Metabolic

Summary
A triglyceride (TG, triacylglycerol, TAG, or triacylglyceride) is an ester derived from glycerol and three fatty acids. Triglycerides are the main constituents of body fat in humans and other animals, as well as vegetable fat. They are also present in the blood to enable the bidirectional transference of adipose fat and blood glucose from the liver, and are a major component of human skin oils. (Wikipedia) De novo biosynthesis of triglycerides is also known as the phosphatidic acid pathway, and it is mainly associated with the liver and adipose tissue. All membrane-localized enzymes are coloured dark green in the image. First, dihydroxyacetone phosphate (or glycerone phosphate) from glycolysis is used by the cytosolic enzyme glycerol-3-phosphate dehydrogenase [NAD(+)] to synthesize sn-glycerol 3-phosphate. Second, the mitochondrial outer membrane enzyme glycerol-3-phosphate acyltransferase esterifies an acyl-group to the sn-1 position of sn-glycerol 3-phosphate to form 1-acyl-sn-glycerol 3-phosphate (lysophosphatidic acid or LPA). The next three steps are localized to the endoplasmic reticulum membrane. The enzyme 1-acyl-sn-glycerol-3-phosphate acyltransferase converts LPA into phosphatidic acid (1,2-diacyl-sn-glycerol 3-phosphate) by esterifying an acyl-group to the sn-2 position of the glycerol backbone. Next, magnesium-dependent phosphatidate phosphatase catalyzes the conversion of phosphatidic acid into diacylglycerol. Last, the enzyme diacylglycerol O-acyltransferase synthesizes triacylglycerol from diacylglycerol and a fatty acyl-CoA.

Reactions among these elements
1. Dihydroxyacetone phosphate + NADH => Glycerol 3-phosphate + NAD; catalysed by Glycerol-3-phosphate dehydrogenase [NAD(+)], cytoplasmic (Gpd1)
2. Decanoyl-CoA + Glycerol 3-phosphate => Coenzyme A + LysoPA(10:0/0:0); catalysed by Glycerol-3-phosphate acyltransferase (Gpam), glycerol-3-phosphate acyltransferase
3. LysoPA(10:0/0:0) + Decanoyl-CoA => Coenzyme A + PA(10:0/10:0); catalysed by 1-Acyl-sn-glycerol-3-phosphate acyltransferase (Agpat2)
4. PA(10:0/10:0) + Water => DG(10:0/10:0/0:0) + Phosphate; catalysed by Phosphatidate phosphatase (Lpin1)
5. DG(10:0/10:0/0:0) + Eicosanoyl-CoA => TG(10:0/10:0/20:0) + Coenzyme A; catalysed by Diacylglycerol O-acyltransferase

Proteins
Glycerol-3-phosphate dehydrogenase [NAD(+)], cytoplasmic (Gpd1, P13707); Glycerol-3-phosphate dehydrogenase [NAD(+)], cytoplasmic (Gpd1, Q5DTS5); Glycerol-3-phosphate acyltransferase; 1-acyl-sn-glycerol-3-phosphate acyltransferase

Genes in the diagram
Gpam, Agpat1, Lpin1, Dgat1

Metabolites
Coenzyme A; Decanoyl-CoA; DG(10:0/10:0/0:0); Dihydroxyacetone phosphate; Eicosanoyl-CoA; Glycerol 3-phosphate; Hydrogen Ion; LysoPA(10:0/0:0); NAD; NADH; PA(10:0/10:0); Phosphate; TG(10:0/10:0/20:0); Water

References
PMID 3027100, PMID 3755721, PMID 3015943, PMID 1721057, PMID 16682971, PMID 16141072, PMID 9299423, PMID 14656967, PMID 15367102, PMID 11792863, PMID 11138012, PMID 9789033